One carbon pool by folate in Bdellovibrio bacteriovorus (strain ATCC 15356 / DSM 50701 / NCIB 9529 / HD100)
Subsystem of Path2Models BMID000000140235, a genome-scale metabolic model of Bdellovibrio bacteriovorus (strain ATCC 15356 / DSM 50701 / NCIB 9529 / HD100). It holds 21 reactions and 10 genes.
The model assigns no subsystems; reactions are grouped by the KEGG pathway of their KEGG reaction, so a group may be only a fragment of its pathway. Arrows are two-way because the pipeline did not curate directions.

reaction | equation | compartment | EC | gene rule | PMID
5,10-Methylenetetrahydrofolate:dUMP C-methyltransferase | (6R)-5,10-methylenetetrahydrofolate + dUMP ⇌ dTMP + dihydrofolate(2-) | intracellular | 2.1.1.45 | BD_RS14790 | -
5,6,7,8-tetrahydrofolate:NAD+ oxidoreductase | H(+) + NADH(2-) + dihydrofolate(2-) ⇌ (6S)-5,6,7,8-tetrahydrofolate + NAD(+) | intracellular | 1.5.1.3 | BD_RS14795 | -
dihydrofolate:NAD+ oxidoreductase | H(+) + NADH(2-) + folate ⇌ dihydrofolate(2-) + NAD(+) | intracellular | 1.5.1.3 | BD_RS14795 | -
5,6,7,8-tetrahydrofolate:NADP+ oxidoreductase | H(+) + dihydrofolate(2-) + NADPH ⇌ NADP(+) + (6S)-5,6,7,8-tetrahydrofolate | intracellular | 1.5.1.3 | BD_RS14795 | -
dihydrofolate:NADP+ oxidoreductase | H(+) + NADPH + folate ⇌ dihydrofolate(2-) + NADP(+) | intracellular | 1.5.1.3 | BD_RS14795 | -
5,10-methylenetetrahydrofolate:NADP+ oxidoreductase | (6R)-5,10-methylenetetrahydrofolate + NADP(+) ⇌ (6R)-5,10-methenyltetrahydrofolate + NADPH | intracellular | 1.5.1.5 | folD | -
R04326 | H2O + N(1)-(5-phospho-D-ribosyl)glycinamide(1-) + (6R)-5,10-methenyltetrahydrofolate ⇌ 2 H(+) + N(2)-formyl-N(1)-(5-phospho-D-ribosyl)glycinamide(2-) + (6S)-5,6,7,8-tetrahydrofolate | intracellular | 2.1.2.2 | purN | -
10-Formyltetrahydrofolate:5'-phosphoribosylglycinamide formyltransferase | H(+) + N(2)-formyl-N(1)-(5-phospho-D-ribosyl)glycinamide(2-) + (6S)-5,6,7,8-tetrahydrofolate ⇌ 10-formyltetrahydrofolate(2-) + N(1)-(5-phospho-D-ribosyl)glycinamide(1-) | intracellular | 2.1.2.2 | purN or purH | -
10-Formyltetrahydrofolate:5'-phosphoribosyl-5-amino-4-imidazolecarboxamide formyltransferase | 10-formyltetrahydrofolate(2-) + 5-amino-1-(5-phospho-D-ribosyl)imidazole-4-carboxamide(2-) ⇌ 5-formamido-1-(5-phospho-D-ribosyl)imidazole-4-carboxamide(2-) + (6S)-5,6,7,8-tetrahydrofolate | intracellular | 2.1.2.3 | purH or purN | -
5,10-Methylenetetrahydrofolate:glycine hydroxymethyltransferase | (6R)-5,10-methylenetetrahydrofolate + H2O + glycine ⇌ L-serine + (6S)-5,6,7,8-tetrahydrofolate | intracellular | 2.1.2.1 | glyA or gcvT | -
S-aminomethyldihydrolipoylprotein:(6S)-tetrahydrofolate aminomethyltransferase (ammonia-forming) | NH4(+) + dihydrolipoylprotein + (6R)-5,10-methylenetetrahydrofolate ⇌ (6S)-5,6,7,8-tetrahydrofolate + S(8)-aminomethyldihydrolipoylprotein | intracellular | 2.1.2.10 | gcvT or glyA | -
10-Formyltetrahydrofolate:L-methionyl-tRNA N-formyltransferase | (6S)-5,6,7,8-tetrahydrofolate + N-formylmethionyl-tRNA(fMet) ⇌ 10-formyltetrahydrofolate(2-) + Met-tRNA(Met) | intracellular | 2.1.2.9 | fmt | -
5,10-Methenyltetrahydrofolate 5-hydrolase (decyclizing) | H2O + (6R)-5,10-methenyltetrahydrofolate ⇌ H(+) + 10-formyltetrahydrofolate(2-) | intracellular | 3.5.4.9, 6.3.4.3 | folD | -
Formate:tetrahydrofolate ligase (ADP-forming) | ATP + formate + (6S)-5,6,7,8-tetrahydrofolate ⇌ 10-formyltetrahydrofolate(2-) + ADP + phosphate | intracellular | 3.5.4.9, 6.3.4.3 | purH or purN | -
5,6,7,8-tetrahydrofolate:NAD+ oxidoreductase | 2 H(+) + 2 NADH(2-) + folate ⇌ (6S)-5,6,7,8-tetrahydrofolate + 2 NAD(+) | intracellular | 1.5.1.3 | BD_RS14795 | -
5,10-methylenetetrahydrofolate:NAD+ oxidoreductase | (6R)-5,10-methylenetetrahydrofolate + NAD(+) ⇌ NADH(2-) + (6R)-5,10-methenyltetrahydrofolate | intracellular | 1.5.1.15, 1.5.1.5 | folD | -
5-Formyltetrahydrofolate cyclo-ligase (ADP-forming) | H(+) + ATP + 5-Formyltetrahydrofolate ⇌ H(+) + (6R)-5,10-methenyltetrahydrofolate + ADP + phosphate | intracellular | 6.3.3.2 | BD_RS05410 | -
S-Aminomethyldihydrolipoylprotein:(6S)-tetrahydrofolate aminomethyltransferase (ammonia-forming) | H2O + (6R)-5,10-methenyltetrahydrofolate ⇌ H(+) + 5-Formyltetrahydrofolate | intracellular | 2.1.2.10 | gcvT | -
5,6,7,8-tetrahydrofolate:NADP+ oxidoreductase | 2 H(+) + 2 NADPH + folate ⇌ 2 NADP(+) + (6S)-5,6,7,8-tetrahydrofolate | intracellular | 1.5.1.3 | BD_RS14795 | -
5-Formiminotetrahydrofolate:L-glutamate N-formiminotransferase | L-glutamate + 5-formimidoyltetrahydrofolate(2-) ⇌ N-formimidoyl-L-glutamate(1-) + (6S)-5,6,7,8-tetrahydrofolate | intracellular | 2.1.2.5, 4.3.1.4 | BD_RS08260 | -
5,10-Methylenetetrahydrofolate:D-alanine 2-hydroxymethyltransferase | D-alanine zwitterion + (6R)-5,10-methylenetetrahydrofolate + H2O ⇌ 2-methylserine zwitterion + (6S)-5,6,7,8-tetrahydrofolate | intracellular | 2.1.2.7 | gcvT or glyA | -